One subsystem of Path2Models BMID000000140523, a genome-scale metabolic model of Corynebacterium diphtheriae (strain ATCC 27012 / C7 (beta)): 8 reactions and 11 genes.
The model assigns no subsystems; reactions are grouped by the KEGG pathway of their KEGG reaction, so a group may be only a fragment of its pathway. Arrows are two-way because the pipeline did not curate directions.

reaction | equation | compartment | EC | gene rule | PMID
6-phospho-D-gluconate:NADP+ 2-oxidoreductase (decarboxylating) | CO(2) + D-ribulose 5-phosphate(2-) + NADPH ⇌ 6-phosphonatooxy-D-gluconate + NADP(+) | intracellular | 1.1.1.-, 1.1.1.44 | CDC7B_1209 or MetaCyc_GHGE_1244_MONOMER | -
D-glucose-6-phosphate:NADP+ 1-oxidoreductase | H(+) + 6-O-phosphono-D-glucono-1,5-lactone + NADPH ⇌ NADP(+) + beta-D-glucose 6-phosphate(2-) | intracellular | 1.1.1.49 | CDC7B_1298 or MetaCyc_GHGE_1334_MONOMER | -
Isocitrate:NADP+ oxidoreductase (decarboxylating) | CO(2) + 2-oxoglutarate + NADPH ⇌ NADP(+) + isocitrate(3-) | intracellular | 1.1.1.42 | CDC7B_0583 | -
glutathione:NADP+ oxidoreductase | H(+) + glutathione disulfide(2-) + NADPH ⇌ NADP(+) + 2 glutathione | intracellular | 1.6.4.2, 1.8.1.7 | CDC7B_1496 or MetaCyc_GHGE_1537_MONOMER | -
glutathione:hydrogen-peroxide oxidoreductase | hydrogen peroxide + 2 glutathione ⇌ glutathione disulfide(2-) + 2 H2O | intracellular | 1.11.1.9 | CDC7B_1896 or MetaCyc_GHGE_1953_MONOMER | -
glutathione:lipid-hydroperoxide oxidoreductase | lipid + glutathione disulfide(2-) + 2 H2O ⇌ alkyl hydroperoxide + 2 glutathione | intracellular | 1.11.1.12 | MetaCyc_GHGE_1953_MONOMER | -
R04951 | H2O + R-S-Cysteinylglycine ⇌ S-alkyl-L-cysteine + glycine | intracellular | 3.4.11.1, 3.4.11.2, 3.4.11.23, 3.4.13.- | CDC7B_1780 or CDC7B_1634 | -
L-cysteinylglycine dipeptidase | H2O + L-cysteinylglycine ⇌ glycine + L-cysteine zwitterion | intracellular | 3.4.11.1, 3.4.11.2, 3.4.11.23, 3.4.13.-, 3.4.13.18, 3.4.13.3 | CDC7B_1780 or CDC7B_1634 | -

Genes: CDC7B_1209, MetaCyc_GHGE_1244_MONOMER, CDC7B_1298, MetaCyc_GHGE_1334_MONOMER, CDC7B_1780, CDC7B_1634, CDC7B_1896, MetaCyc_GHGE_1953_MONOMER, CDC7B_0583, CDC7B_1496, MetaCyc_GHGE_1537_MONOMER

Subsystem: Glutathione metabolism